AGORA2 Staphylococcus aureus M0934: Alanine and aspartate metabolism
Organism: Staphylococcus aureus M0934
8 reactions and 8 genes.

- L-alanine + H2O + NAD+ => H+ + NADH + Ammonium + Pyruvate in the cytosol. L-alanine dehydrogenase (EC 1.4.1.1), encoded by 1158701.3.48.peg or 1158701.3.2436.peg.
- L-alanine <=> D-alanine in the cytosol. Alanine Racemase (EC 5.1.1.1), encoded by 1158701.3.395.peg.
- 2 D-alanine + ATP => ADP + D-Alanyl-D-alanine + H+ + phosphate in the cytosol. D-alanine--D-alanine ligase (EC 6.3.2.4), no gene assigned.
- N(omega)-(L-Arginino)succinate <=> L-arginine + Fumarate in the cytosol. Argininosuccinate Lyase (EC 4.3.2.1), encoded by 1158701.3.1846_26.peg or 1158701.3.242_25.peg.
- L-aspartate + ATP + L-citrulline => AMP + N(omega)-(L-Arginino)succinate + H+ + Diphosphate in the cytosol. Argininosuccinate Synthase (EC 6.3.4.5), encoded by 1158701.3.1847_23.peg.
- L-aspartate + ATP + L-glutamine + H2O => AMP + L-asparagine + L-glutamate + H+ + Diphosphate in the cytosol. Asparagine Synthase (Glutamine-Hydrolysing) (EC 6.3.5.4), no gene assigned.
- L-asparagine + H2O => L-aspartate + Ammonium in the cytosol. L-Asparagine Amidohydrolase / Cyanoamino Acid Metabolism / Nitrogen Metabolism Ec:3.5.1.1 Ec:3.5.1.38, encoded by 1158701.3.2474_15.peg.
- 2-Oxoglutarate + L-aspartate <=> L-glutamate + Oxaloacetate in the cytosol. Aspartate Transaminase (EC 2.6.1.1), encoded by 1158701.3.271.peg.